One subsystem of 141 (SBRG/bigg_models), a genome-scale metabolic model of an organism or community that the file does not name: 172 reactions and 149 genes.

- D-Ribulose 5-phosphate <-> D-Arabinose 5-phosphate in the cytosol. Arabinose-5-phosphate isomerase (EC 5.3.1.13), encoded by ECOK1_3618 or ECOK1_3081.
- 1,4-alpha-D-glucan -> Maltohexaose in the cytosol. Alpha-amylase, encoded by ECOK1_2045.
- Maltose + Maltohexaose -> D-Glucose + Maltoheptaose in the cytosol. Amylomaltase (maltohexaose) (EC 2.4.1.25), encoded by ECOK1_3831.
- D-Glucose + Acetyl-CoA <-> CoA + 6-Acetyl-D-glucose in the cytosol. D-glucose O-acetyltransferase (EC 2.3.1.79), encoded by ECOK1_0441.
- D-Glucose <-> D-Fructose in the cytosol. Xylose isomerase (EC 5.3.1.5), encoded by ECOK1_4012.
- ATP + D-Fructose -> ADP + H+ + D-Fructose 6-phosphate in the cytosol. Hexokinase (D-fructose:ATP) (EC 2.7.1.1, 2.7.1.4), encoded by ECOK1_0374.
- Allulose 6-phosphate <-> D-Fructose 6-phosphate in the cytosol. Allulose 6-phosphate epimerase (EC 5.1.3, 5.1.3.-), encoded by ECOK1_4598.
- H2O + D-Fructose 6-phosphate -> Phosphate + D-Fructose in the cytosol. D-fructose 6-phosphate phosphatase, encoded by ECOK1_0824.
- D-Mannitol 1-phosphate + NAD+ <-> H+ + D-Fructose 6-phosphate + NADH in the cytosol. Mannitol-1-phosphate 5-dehydrogenase (EC 1.1.1.17), encoded by ECOK1_4041.
- D-Mannose 6-phosphate <-> D-Fructose 6-phosphate in the cytosol. Mannose-6-phosphate isomerase (EC 5.3.1.8), encoded by ECOK1_1731.
- NAD+ + D-Sorbitol 6-phosphate <-> D-Fructose 6-phosphate + H+ + NADH in the cytosol. Sorbitol-6-phosphate dehydrogenase (EC 1.1.1.140), encoded by ECOK1_3077.
- Maltoheptaose + H2O -> D-Glucose + Maltohexaose in the cytosol. Maltodextrin glucosidase (maltoheptaose) (EC 3.2.1.20), encoded by ECOK1_0383.
- H2O + Maltohexaose -> D-Glucose + Maltopentaose in the cytosol. Maltodextrin glucosidase (maltohexaose) (EC 3.2.1.20), encoded by ECOK1_0383.
- Maltopentaose + Maltose -> Maltohexaose + D-Glucose in the cytosol. Amylomaltase (maltopentaose) (EC 2.4.1.25), encoded by ECOK1_3831.
- Phosphate + Maltohexaose <-> Maltopentaose + D-Glucose 1-phosphate in the cytosol. Maltodextrin phosphorylase (maltohexaose) (EC 2.4.1.1), encoded by ECOK1_3832.
- Maltopentaose + Phosphate <-> Maltotetraose + D-Glucose 1-phosphate in the cytosol. Maltodextrin phosphorylase (maltopentaose) (EC 2.4.1.1), encoded by ECOK1_3832.
- Phosphate + Maltoheptaose <-> Maltohexaose + D-Glucose 1-phosphate in the cytosol. Maltodextrin phosphorylase (maltoheptaose) (EC 2.4.1.1), encoded by ECOK1_3832.
- D-Glucose 1-phosphate <-> D-Glucose 6-phosphate in the cytosol. Phosphoglucomutase (EC 5.4.2.2, 5.4.2.5, 5.4.2.8), encoded by ECOK1_3060 or ECOK1_0699.
- UDPglucose + D-Glucose 6-phosphate -> UDP + H+ + alpha,alpha'-Trehalose 6-phosphate in the cytosol. Alpha,alpha-trehalose-phosphate synthase (UDP-forming) (EC 2.4.1.15), encoded by ECOK1_2012.
- H2O + alpha,alpha'-Trehalose 6-phosphate -> D-Glucose + D-Glucose 6-phosphate in the cytosol. Trehalose-6-phosphate hydrolase (EC 3.2.1.122, 3.2.1.93), encoded by ECOK1_4756.
- alpha,alpha'-Trehalose 6-phosphate + H2O -> Phosphate + Trehalose in the cytosol. Trehalose-phosphatase (EC 3.1.3.12), encoded by ECOK1_2013.
- H2O + Trehalose -> 2 D-Glucose in the cytosol. Alpha,alpha-trehalase (EC 3.2.1.28), encoded by ECOK1_3959.
- alpha-D-Galactose 1-phosphate + UDPglucose <-> D-Glucose 1-phosphate + UDPgalactose in the cytosol. UDPglucose--hexose-1-phosphate uridylyltransferase (EC 2.7.7.12), encoded by ECOK1_0758.
- UDPglucose <-> UDPgalactose in the cytosol. UDPglucose 4-epimerase (EC 5.1.3.2), encoded by ECOK1_0759.
- Maltose + Maltotetraose -> D-Glucose + Maltopentaose in the cytosol. Amylomaltase (maltotetraose) (EC 2.4.1.25), encoded by ECOK1_3831.
- H2O + Maltopentaose -> D-Glucose + Maltotetraose in the cytosol. Maltodextrin glucosidase (maltopentaose) (EC 3.2.1.20, 3.2.1.74), encoded by ECOK1_0383.
- Maltotetraose + H2O -> D-Glucose + Maltotriose in the cytosol. Maltodextrin glucosidase (maltotetraose), encoded by ECOK1_0383.
- Maltose + Maltotriose -> D-Glucose + Maltotetraose in the cytosol. Amylomaltase (maltotriose) (EC 2.4.1.25), encoded by ECOK1_3831.
- H2O + Maltotriose -> D-Glucose + Maltose in the cytosol. Maltodextrin glucosidase (maltotriose) (EC 3.2.1.20), encoded by ECOK1_0383.
- Maltose + Acetyl-CoA <-> Acetyl-maltose + CoA in the cytosol. Maltose O-acetyltransferase (EC 2.3.1.79), encoded by ECOK1_0441.
- 1,4-alpha-D-glucan -> Maltohexaose in the periplasm. Alpha-amylase (periplasm), encoded by ECOK1_4018.
- Arbutin 6-phosphate + H2O -> D-Glucose 6-phosphate + Hydroquinone in the cytosol. Arbutin 6-phosphate glucohydrolase (EC 3.2.1.86), encoded by ECOK1_3288.
- Acetoacetate + Acetyl-CoA -> Acetoacetyl-CoA + Acetate in the cytosol. Acetyl-CoA:acetoacetyl-CoA transferase (EC 2.8.3.8, 2.8.3.9), encoded by ECOK1_2456 and atoA.
- N-acetylmuramate 6-phosphate + H2O -> D-Lactate + N-Acetyl-D-glucosamine 6-phosphate in the cytosol. N-acetylmuramate 6-phosphate hydrolase (EC 4.2.1.126), encoded by ECOK1_2743.
- N-Acetyl-D-glucosamine 6-phosphate + H2O -> Acetate + D-Glucosamine 6-phosphate in the cytosol. N-acetylglucosamine-6-phosphate deacetylase (EC 3.5.1.25), encoded by ECOK1_0677.
- H2O + D-Glucosamine 6-phosphate -> Ammonium + D-Fructose 6-phosphate in the cytosol. Glucosamine-6-phosphate deaminase (EC 3.5.99.6), encoded by ECOK1_0678.
- N-Acetyl-D-mannosamine 6-phosphate <-> N-Acetyl-D-glucosamine 6-phosphate in the cytosol. N-acetylmannosamine 6-phosphate epimerase (EC 5.1.3.9), encoded by ECOK1_3637.
- N-Acetylneuraminate -> Pyruvate + N-Acetyl-D-mannosamine in the cytosol. N-Acetylneuraminate lyase (EC 4.1.3.3), encoded by ECOK1_3639.
- N-Acetyl-D-mannosamine + ATP -> N-Acetyl-D-mannosamine 6-phosphate + ADP + H+ in the cytosol. N-acetyl-D-mannosamine kinase (EC 2.7.1.60), encoded by ECOK1_3636.
- 2-Dehydro-3-deoxy-D-galactonate 6-phosphate <-> Pyruvate + Glyceraldehyde 3-phosphate in the cytosol. 2-dehydro-3-deoxy-6-phosphogalactonate aldolase (EC 4.1.2.21, 4.1.2.55), encoded by dgoA.
- D-Tagatose 1,6-biphosphate <-> Glyceraldehyde 3-phosphate + Dihydroxyacetone phosphate in the cytosol. Tagatose-bisphosphate aldolase (EC 4.1.2.40), encoded by (ECOK1_3554 and ECOK1_3561) or (ECOK1_2324 and ECOK1_2325).
- L-Fuculose 1-phosphate <-> Dihydroxyacetone phosphate + L-Lactaldehyde in the cytosol. L-fuculose 1-phosphate aldolase (EC 4.1.2.17), encoded by ECOK1_3113 or ECOK1_3176.
- Glycerol 3-phosphate + NADP+ <-> Dihydroxyacetone phosphate + NADPH + H+ in the cytosol. Glycerol-3-phosphate dehydrogenase (NADP) (EC 1.1.1.94), encoded by ECOK1_4052.
- L-Rhamnulose 1-phosphate <-> L-Lactaldehyde + Dihydroxyacetone phosphate in the cytosol. Rhamnulose-1-phosphate aldolase (EC 4.1.2.19), encoded by ECOK1_4369.
- NAD+ + L-Lactaldehyde + H2O -> NADH + L-Lactate + 2 H+ in the cytosol. Lactaldehyde dehydrogenase (EC 1.2.1.22), encoded by ECOK1_1581.
- NADH + L-Lactaldehyde + H+ <-> (S)-Propane-1,2-diol + NAD+ in the cytosol. Lacaldehyde reductase (S-propane-1,2-diol forming) (EC 1.1.1.77), encoded by ECOK1_3175.
- methylisocitrate <-> Pyruvate + Succinate in the cytosol. Methylisocitrate lyase (EC 4.1.3.30), encoded by ECOK1_0328.
- Succinate + Propanoyl-CoA -> Succinyl-CoA + Propionate (n-C3:0) in the cytosol. Propanoyl-CoA: succinate CoA-transferase (EC 2.8.3.1), encoded by ECOK1_3304.
- Propionate (n-C3:0) + CoA + ATP -> Propanoyl-CoA + Phosphate + ADP in the cytosol. Acetate-CoA ligase (ADP-forming) (EC 6.2.1.13), encoded by ECOK1_4574.
- Propanoyl-CoA + Oxaloacetate + H2O -> 2-Methylcitrate + CoA + H+ in the cytosol. 2-methylcitrate synthase (EC 2.3.3.5), encoded by ECOK1_0329.
- 2-Methylcitrate -> H2O + cis-2-Methylaconitate in the cytosol. 2-methylcitrate dehydratase (EC 4.2.1.79), encoded by ECOK1_0330.
- cis-2-Methylaconitate + H2O <-> methylisocitrate in the cytosol. 2-methylisocitrate dehydratase (EC 4.2.1.99), encoded by ECOK1_0120.
- Propanoyl-CoA + Phosphate -> CoA + Propanoyl phosphate in the cytosol. Phosphate acetyltransferase (EC 2.3.1.222, 2.3.1.8), encoded by ECOK1_2530.
- ADP + Propanoyl phosphate <-> Propionate (n-C3:0) + ATP in the cytosol. Propionate kinase (EC 2.7.2.15), encoded by ECOK1_3542.
- Succinyl-CoA -> (S)-Methylmalonyl-CoA in the cytosol. Methylmalonyl-CoA mutase, encoded by ECOK1_3304.
- Succinyl-CoA -> R Methylmalonyl CoA in the cytosol. Methylmalonyl-CoA mutase (EC 5.4.99.2), encoded by ECOK1_3304.
- H2O + Adenosine -> Adenine + D-Ribose in the cytosol. Adenosine hydrolase (EC 3.2.2.1, 3.2.2.7, 3.2.2.8), encoded by ECOK1_0026.
- D-Ribose + ATP -> alpha-D-Ribose 5-phosphate + H+ + ADP in the cytosol. Ribokinase (EC 2.7.1.15), encoded by ECOK1_4201.
- alpha-D-Ribose 1-phosphate <-> alpha-D-Ribose 5-phosphate in the cytosol. Phosphopentomutase (EC 5.4.2, 5.4.2.2, 5.4.2.7), encoded by ECOK1_3793 or ECOK1_4949.
- alpha-D-Ribose 5-phosphate + H2O -> D-Ribose + Phosphate in the cytosol. Ribose 5-phosphate phosphatase, encoded by ECOK1_0824.
- D-Glyceraldehyde + H+ + NADH <-> NAD+ + Glycerol in the cytosol. Alcohol dehydrogenase (glycerol) (EC 1.1.1.21, 1.1.1.72), encoded by ECOK1_0340.
- NAD+ + Glycerol -> Dihydroxyacetone + H+ + NADH in the cytosol. Glycerol dehydrogenase (EC 1.1.1.6), encoded by ECOK1_4418.
- Phosphoenolpyruvate + Dihydroxyacetone -> Pyruvate + Dihydroxyacetone phosphate in the cytosol. Dihydroxyacetone phosphotransferase (EC 2.7.1.121), encoded by ECOK1_1353 and ECOK1_1352 and ECOK1_1351 and ECOK1_2732 and ECOK1_2733.
- Glycerol + ATP -> Glycerol 3-phosphate + ADP + H+ in the cytosol. Glycerol kinase (EC 2.7.1.30), encoded by ECOK1_4394.
- Glycerol 3-phosphate + H2O -> Glycerol + Phosphate in the cytosol. Glycerol-3-phosphatase (EC 3.1.3.2, 3.1.3.21), encoded by ECOK1_0824.
- NADP+ + Propanal + H2O -> NADPH + 2 H+ + Propionate (n-C3:0) in the cytosol. Aldehyde dehydrogenase (propanal, NADP), encoded by ECOK1_4032.
- NAD+ + Butanal + H2O -> Butyrate (n-C4:0) + 2 H+ + NADH in the cytosol. Aldehyde dehydrogenase (butanal, NAD), no gene assigned.
- Acetyl-CoA + Butyrate (n-C4:0) -> Acetate + Butanoyl-CoA in the cytosol. Acetyl-CoA:butyrate-CoA transferase (EC 2.8.3.8), encoded by ECOK1_2456 and atoA.
- D-Allose + ATP -> ADP + H+ + D-Allose 6-phosphate in the cytosol. Allose kinase (EC 2.7.1.55), encoded by ECOK1_4597.
- D-Allose 6-phosphate <-> Allulose 6-phosphate in the cytosol. Allose 6-phosphate isomerase (EC 5.3.1.6), encoded by ECOK1_4603.
- 2 H+ + Allantoate + 2 H2O -> CO2 + (-)-Ureidoglycolate + 2 Ammonium in the cytosol. Allantoate amidohydrolase (EC 3.5.3.9), encoded by ECOK1_0498.
- (-)-Ureidoglycolate + NAD+ -> Oxalureate + NADH + H+ in the cytosol. Ureidoglycolate dehydrogenase (EC 1.1.1.154, 1.1.1.350), encoded by ECOK1_0499.
- D-Altronate -> H2O + 2-Dehydro-3-deoxy-D-gluconate in the cytosol. Altronate hydrolase (EC 4.2.1.7), encoded by ECOK1_3521.
- 2-Dehydro-3-deoxy-D-gluconate + ATP -> 2-Dehydro-3-deoxy-D-gluconate 6-phosphate + ADP + H+ in the cytosol. 2-dehydro-3-deoxygluconokinase (EC 2.7.1.178, 2.7.1.45), encoded by ECOK1_3966.
- L-Arabinose <-> L-Ribulose in the cytosol. L-arabinose isomerase (EC 5.3.1.4, 5.3.1.5), encoded by ECOK1_0061.
- L-Ribulose + ATP -> L-Ribulose 5-phosphate + ADP + H+ in the cytosol. L-ribulokinase (L-ribulose) (EC 2.7.1.16), encoded by ECOK1_0062.
- L-Ribulose 5-phosphate <-> D-Xylulose 5-phosphate in the cytosol. L-ribulose-phosphate 4-epimerase (EC 5.1.3.4), encoded by ECOK1_4712 or ECOK1_4031 or ECOK1_0060.
- H2O + L-ascorbate-6-phosphate -> H+ + 3-keto-L-gulonate-6-phosphate in the cytosol. L-ascorbate 6-phosphate lactonase (EC 3.1.1, 3.1.1.-), encoded by ECOK1_4706.
- H+ + 3-keto-L-gulonate-6-phosphate -> CO2 + L-Xylulose 5-phosphate in the cytosol. 3-keto-L-gulonate 6-phosphate decarboxylase (EC 4.1.1.85), encoded by ECOK1_4710 or ECOK1_4029.
- L-Xylulose 5-phosphate -> L-Ribulose 5-phosphate in the cytosol. L-xylulose 5-phosphate 3-epimerase (EC 5.-.-.-, 5.1.3.22), encoded by ECOK1_4711.
- Cytidine + H2O -> D-Ribose + Cytosine in the cytosol. Cytidine hydrolase (EC 3.2.2.3, 3.2.2.8), encoded by ECOK1_2394 or ECOK1_0654 or ECOK1_0026.
- 2,3-diaminopropionate + H2O -> Pyruvate + 2 Ammonium in the cytosol. 2,3-diaminopropionate amonnia lyase (EC 4.3.1.15), encoded by ECOK1_3257.
- diacetylchitobiose-6-phosphate + H2O -> N-Acetyl-D-glucosamine + N-Acetyl-D-glucosamine 6-phosphate in the cytosol. Diacetylchitobiose-6-phosphate hydrolase, encoded by ECOK1_1854.
- NADPH + 6,7-Dihydropteridine + 3 H+ -> NADP+ + 5,6,7,8-tetrahydropteridine in the cytosol. Dihydropteridine reductase (EC 1.5.1.34), encoded by ECOK1_0587. Closed in the default model.
- 6,7-Dihydropteridine + 3 H+ + NADH -> NAD+ + 5,6,7,8-tetrahydropteridine in the cytosol. Dihydropteridine reductase (NADH) (EC 1.5.1.34), encoded by ECOK1_0587. Closed in the default model.
- NADPH + 2,5-diketo-D-gluconate + H+ -> NADP+ + 2-Dehydro-L-gulonate in the cytosol. 2,5-diketo-D-gluconate reductase, encoded by ECOK1_0210 or ECOK1_3428.
- NADH + 2-Dehydro-L-gulonate + H+ -> D-Gluconate + NAD+ in the cytosol. 2-Dehydro-L-gulonate reductase to gluconate (NADH), encoded by ECOK1_3999.
- 5-Dehydro-D-gluconate + NADPH + H+ <-> NADP+ + D-Gluconate in the cytosol. 5-dehydro-D-gluconate reductase (EC 1.1.1, 1.1.1.69), encoded by ECOK1_4783.
- ATP + D-Gluconate -> 6-Phospho-D-gluconate + H+ + ADP in the cytosol. Gluconokinase (EC 2.7.1.12), encoded by ECOK1_4785 or ECOK1_3861.
- 2-Dehydro-L-gulonate + NADPH + H+ -> D-Gluconate + NADP+ in the cytosol. 2-Dehydro-L-gulonate reductase to gluconate (NADPH), encoded by ECOK1_3999.
- NADH + 2-Dehydro-L-gulonate + H+ -> NAD+ + L-Idonate in the cytosol. 2-dehydro-L-gulonate reductase (NADH), encoded by ECOK1_3999.
- NADH + 5-Dehydro-D-gluconate + H+ <-> NAD+ + L-Idonate in the cytosol. L-idonate 5-dehydrogenase (EC 1.1.1.264, 1.1.1.366), encoded by ECOK1_4784.
- 2-Dehydro-L-gulonate + NADPH + H+ -> NADP+ + L-Idonate in the cytosol. 2-dehydro-L-gulonate reductase (NADPH), encoded by ECOK1_3999.
- 2,5-diketo-D-gluconate + H+ + NADH -> 5-Dehydro-D-gluconate + NAD+ in the cytosol. 2,5-diketo-D-gluconate reductase (NADH), encoded by ECOK1_3999.
- 5-Dehydro-D-gluconate + NADPH + H+ -> NADP+ + L-Idonate in the cytosol. L-indonate 5-dehydrogenase (NADP) (EC 1.1.1.264), encoded by ECOK1_4784.
- NADPH + 2,5-diketo-D-gluconate + H+ -> 5-Dehydro-D-gluconate + NADP+ in the cytosol. 2,5-diketo-D-gluconate reductase (NADPH) (EC 1.1.1, 1.1.1.215), encoded by ECOK1_3999.
- 2,3-Dioxo-L-gulonate + H+ + NADH -> 3-Dehydro-L-gulonate + NAD+ in the cytosol. 2,3 dioxo-L-gulonate reductase (EC 1.1.1.130), encoded by ECOK1_4022.
- 3-Dehydro-L-gulonate + ATP -> 3-keto-L-gulonate-6-phosphate + H+ + ADP in the cytosol. 3-keto-L-gulonate kinase (EC 2.7.1.53), encoded by ECOK1_4028.
- D-tartrate -> Oxaloacetate + H2O in the cytosol. D(-)-tartrate dehydratase (EC 4.2.1.81), encoded by ECOK1_1730.
- L-Fucose <-> L-fuculose in the cytosol. L-fucose isomerase (EC 5.3.1.3), encoded by ECOK1_3178.
- L-fuculose + ATP -> L-Fuculose 1-phosphate + ADP + H+ in the cytosol. L-fuculokinase (EC 2.7.1.51), encoded by ECOK1_3179.
- ATP + D-Fructose 1-phosphate -> D-Fructose 1,6-bisphosphate + ADP + H+ in the cytosol. Fructose-1-phosphate kinase (EC 2.7.1.56), encoded by ECOK1_2400.
- H2O + Glycerol 2-phosphate -> Phosphate + Glycerol in the cytosol. Glycerol-2-phosphate phosphatase (EC 3.1.3.19), encoded by ECOK1_2882.
- H2O + Glycerol 2-phosphate -> Phosphate + Glycerol in the periplasm. Glycerol 2-phosphate phosphatase (periplasmic) (EC 3.1.3.19), encoded by ECOK1_4556.
- D-Galactarate -> 5-Dehydro-4-deoxy-D-glucarate + H2O in the cytosol. Galactarate dehydratase (EC 4.2.1.42), encoded by ECOK1_3552.
- 5-Dehydro-4-deoxy-D-glucarate -> Pyruvate + 2-Hydroxy-3-oxopropanoate in the cytosol. 5-dehydro-4-deoxyglucarate aldolase (EC 4.1.2.20), encoded by ECOK1_3549.
- Hydroxypyruvate <-> 2-Hydroxy-3-oxopropanoate in the cytosol. Hydroxypyruvate isomerase (EC 5.3.1.22), encoded by ECOK1_0491.
- 2-Hydroxy-3-oxopropanoate + H+ + NADH <-> NAD+ + (R)-Glycerate in the cytosol. Tartronate semialdehyde reductase (EC 1.1.1, 1.1.1.60), encoded by ECOK1_0492 or ECOK1_3548.
- NAD+ + L-Galactonate -> NADH + D-Tagaturonate + H+ in the cytosol. L-galactonate oxidoreductase (EC 1.1.1.), encoded by ECOK1_4867.
- D-Galacturonate <-> D-Tagaturonate in the cytosol. Glucuronate isomerase (D-galacturonate) (EC 5.3.1.12), encoded by ECOK1_3522.
- D-Altronate + NAD+ <-> NADH + D-Tagaturonate + H+ in the cytosol. Tagaturonate reductase (EC 1.1.1.58), encoded by ECOK1_1668.
- D-Galactonate -> 2-Dehydro-3-deoxy-D-galactonate + H2O in the cytosol. Galactonate dehydratase (EC 4.2.1.140, 4.2.1.6), encoded by ECOK1_4141.
- 2-Dehydro-3-deoxy-D-galactonate + ATP -> 2-Dehydro-3-deoxy-D-galactonate 6-phosphate + H+ + ADP in the cytosol. 2-dehydro-3-deoxygalactonokinase (EC 2.7.1.178, 2.7.1.58), encoded by ECOK1_4143.
- beta D-Galactose -> D-Galactose in the periplasm. Aldose-1-epimerase (EC 5.1.3.3), encoded by ECOK1_0756.
- Melibiose + H2O -> D-Galactose + D-Glucose in the cytosol. A-galactosidase (melibiose) (EC 3.2.1.22), encoded by ECOK1_4632.
- D-Galactose + ATP <-> alpha-D-Galactose 1-phosphate + ADP + H+ in the cytosol. Galactokinase (EC 2.7.1.6), encoded by ECOK1_2273 or ECOK1_0757.
- D-Glucarate -> 5-Dehydro-4-deoxy-D-glucarate + H2O in the cytosol. Glucarate dehydratase (EC 4.2.1.40), encoded by ECOK1_3163 or ECOK1_3162.
- Galactitol 1-phosphate + NAD+ <-> D-Tagatose 6-phosphate + NADH + H+ in the cytosol. Galactitol-1-phosphate dehydrogenase (EC 1.1.1.251, 1.1.1.), encoded by ECOK1_2320.
- D-Tagatose 6-phosphate + ATP -> ADP + H+ + D-Tagatose 1,6-biphosphate in the cytosol. Phosphofructokinase (EC 2.7.1.11, 2.7.1.144, 2.7.1.56), encoded by ECOK1_4384.
- D-Glucuronate <-> D-Fructuronate in the cytosol. Glucuronate isomerase (D-glucuronate) (EC 5.3.1.12), encoded by ECOK1_3522.
- D-Mannonate + NAD+ <-> D-Fructuronate + NADH + H+ in the cytosol. Mannonate oxidoreductase (EC 1.1.1.57), encoded by ECOK1_4822.
- NADH + Hydroxypyruvate + H+ -> (R)-Glycerate + NAD+ in the cytosol. Hydroxypyruvate reductase (NADH) (EC 1.1.1.26, 1.1.1.29, 1.1.1.81), encoded by ECOK1_1138 or ECOK1_3999.
- Hydroxypyruvate + NADPH + H+ -> NADP+ + (R)-Glycerate in the cytosol. Hydroxypyruvate reductase (NADPH) (EC 1.1.1, 1.1.1.79, 1.1.1.81), encoded by ECOK1_1138 or ECOK1_3999.
- Acetyl-CoA + Hexanoate (n-C6:0) -> Acetate + Hexanoyl-CoA (n-C6:0CoA) in the cytosol. Acetyl-CoA:hexanoate-CoA transferase (EC 2.8.3.8), encoded by ECOK1_2456 and atoA.
- Lactose + H2O -> D-Galactose + D-Glucose in the cytosol. B-galactosidase (EC 3.2.1.108, 3.2.1.23), encoded by ECOK1_0336.
- Lactose + H2O -> D-Glucose + D-Galactose in the periplasm. B-galactosidase (EC 3.2.1.108, 3.2.1.23), encoded by ECOK1_2363.
- L-Lyxose -> L-Xylulose in the cytosol. Lyxose isomerase (EC 5.3.1.-), encoded by ECOK1_4370.
- L-Xylulose + ATP -> L-Xylulose 5-phosphate + ADP + H+ in the cytosol. L-xylulokinase (EC 2.7.1.53), encoded by ECOK1_0062 or ECOK1_4028.
- NAD+ + D-Malate -> Pyruvate + CO2 + NADH in the cytosol. Malate decarboxylating oxidoreductase (decarboxylating) (EC 1.1.1.83), encoded by dmlA.
- D-Mannonate -> H2O + 2-Dehydro-3-deoxy-D-gluconate in the cytosol. D-mannonate hydrolyase (EC 4.2.1.8), encoded by ECOK1_4821.
- 2-Oxobutanoate + CoA -> Propanoyl-CoA + Formate in the cytosol. 2-Oxobutanoate formate lyase (EC 2.3.1, 2.3.1.54), encoded by ((ECOK1_0925 and ECOK1_3541) and ECOK1_2923) or (ECOK1_0925 and ECOK1_3541) or (ECOK1_0925 and ECOK1_3541).
- Oxalate + Formyl-CoA <-> Formate + Oxalyl-CoA in the cytosol. Formyl-CoA Transferase (EC 2.8.3.16), encoded by ECOK1_2690.
- Oxalyl-CoA + H+ -> CO2 + Formyl-CoA in the cytosol. Oxalyl-CoA decarboxylase (EC 4.1.1.8), encoded by ECOK1_2689.
- H2O + 2-Phosphoglycolate -> Glycolate + Phosphate in the cytosol. Phosphoglycolate phosphatase (EC 3.1.3.18), encoded by ECOK1_3798.
- Ubiquinone-8 + Glycolate -> Glyoxylate + Ubiquinol-8 in the cytosol. Glycolate oxidase, encoded by ECOK1_3391 and ECOK1_3389 and ECOK1_3390.
- Menaquinone 8 + Glycolate -> Menaquinol 8 + Glyoxylate in the cytosol. Glycolate oxidase, encoded by ECOK1_3391 and ECOK1_3389 and ECOK1_3390.
- 2-Demethylmenaquinone 8 + Glycolate -> 2-Demethylmenaquinol 8 + Glyoxylate in the cytosol. Glycolate oxidase, encoded by ECOK1_3391 and ECOK1_3389 and ECOK1_3390.
- 6 H2O + myo-Inositol hexakisphosphate -> myo-Inositol + 6 Phosphate in the periplasm. Phytase (periplasm), encoded by ECOK1_1042.
- D-Mannose 1-phosphate <-> D-Mannose 6-phosphate in the cytosol. Phosphomannomutase (EC 5.4.2.8), encoded by ECOK1_2276.
- H2O + D-Mannose 6-phosphate -> D-Mannose + Phosphate in the cytosol. Mannose 6-phosphate phosphatase, encoded by ECOK1_0824.
- D-Mannose + ATP -> ADP + H+ + D-Mannose 6-phosphate in the cytosol. Hexokinase (D-mannose:ATP) (EC 2.7.1.1, 2.7.1.7), no gene assigned.
- 2-Deoxy-D-ribose 1-phosphate <-> 2-Deoxy-D-ribose 5-phosphate in the cytosol. Phosphopentomutase 2 (deoxyribose) (EC 5.4.2.7), encoded by ECOK1_4949.
- 2-Deoxy-D-ribose 5-phosphate -> Acetaldehyde + Glyceraldehyde 3-phosphate in the cytosol. Deoxyribose-phosphate aldolase (EC 4.1.2.4), encoded by ECOK1_4947.
- NADP+ + H2O + Acetaldehyde -> NADPH + Acetate + 2 H+ in the cytosol. Aldehyde dehydrogenase (acetaldehyde, NADP) (EC 1.2.1.-, 1.2.1.4, 1.2.1.5), encoded by ECOK1_4032.
- ATP + alpha-D-Ribose 1-phosphate -> ADP + H+ + D-Ribose 1,5-bisphosphate in the cytosol. Ribose 1-phosphokinase, no gene assigned.
- D-Ribose 1,5-bisphosphate + ATP -> 5-Phospho-alpha-D-ribose 1-diphosphate + ADP in the cytosol. Ribose-1,5-bisphosphokinase (EC 2.7.4.23), encoded by ECOK1_4607.
- H2O + alpha-D-Ribose 5-phosphate -> D-Ribose + Phosphate in the periplasm. Ribose 5-phosphate phosphatase, encoded by ECOK1_4556.
- L-Rhamnose <-> L-Rhamnulose in the cytosol. L-rhamnose isomerase (EC 5.3.1.14), encoded by ECOK1_4370.
- L-Rhamnulose + ATP -> L-Rhamnulose 1-phosphate + ADP + H+ in the cytosol. Rhamnulokinase (EC 2.7.1.5), encoded by ECOK1_4371.
- L-tartrate -> H2O + Oxaloacetate in the cytosol. L(+)-tartrate dehydratase (EC 4.2.1.32), encoded by ECOK1_3492 and ECOK1_3493.
- O2 + 2-Oxoglutarate + Taurine -> Succinate + CO2 + Aminoacetaldehyde + H+ + Sulfite in the cytosol. Taurine dioxygenase (EC 1.14.11.17), encoded by ECOK1_0350.
- H2O + Trehalose -> 2 D-Glucose in the periplasm. Alpha,alpha-trehalase (periplasm) (EC 3.2.1.28), encoded by ECOK1_1348.
- H2O + UDP-N-acetyl-D-galactosamine -> N-Acetyl-D-galactosamine 1-phosphate + 2 H+ + UMP in the periplasm. UDP-N-acetyl-D-galactosamine pyrophosphohydrolase (periplasm) (EC 3.6.1.45), encoded by ECOK1_0462.
- H2O + N-Acetyl-D-galactosamine 1-phosphate -> N-Acetyl-D-galactosamine + Phosphate in the periplasm. N-acetyl-D-galactosamine 1-phosphatase (periplasm) (EC 3.1.3.10), no gene assigned.
- UDP-N-acetyl-D-glucosamine + H2O -> 2 H+ + N-Acetyl-D-glucosamine 1-phosphate + UMP in the periplasm. UDP-N-acetyl-D-glucosamine pyrophosphohydrolase (periplasm) (EC 3.6.1.45), encoded by ECOK1_0462.
- H2O + N-Acetyl-D-glucosamine 1-phosphate -> Phosphate + N-Acetyl-D-glucosamine in the periplasm. N-acetyl-D-glucosamine 1-phosphatase (periplasm) (EC 3.1.3.10), no gene assigned.
- UDPgalactose + H2O -> 2 H+ + alpha-D-Galactose 1-phosphate + UMP in the periplasm. UDPgalactose pyrophosphohydrolase (EC 3.6.1.45), encoded by ECOK1_0462.
- alpha-D-Galactose 1-phosphate + H2O -> Phosphate + D-Galactose in the periplasm. D-galactose 1-phosphatase (EC 3.1.3.94), encoded by ECOK1_1054.
- UDPglucose + H2O -> 2 H+ + UMP + D-Glucose 1-phosphate in the periplasm. UDPglucose pyrophosphohydrolase (EC 3.6.1.45, 3.6.1.8, 3.6.1.9), encoded by ECOK1_0462.
- H2O + UDP-D-glucuronate -> D-Glucuronate 1-phosphate + 2 H+ + UMP in the periplasm. UDP-D-glucuronate pyrophosphohydrolase (periplasm), encoded by ECOK1_0462.
- H2O + D-Glucuronate 1-phosphate -> Phosphate + D-Glucuronate in the periplasm. Glucuronate 1-phosphate phosphatase (periplasm), no gene assigned.
- Uridine + H2O -> D-Ribose + Uracil in the cytosol. Uridine hydrolase (EC 3.2.2.3), encoded by ECOK1_2394 or ECOK1_0654 or ECOK1_0026.
- D-Xylose <-> D-Xylulose in the cytosol. Xylose isomerase (EC 5.3.1.5), encoded by ECOK1_4012.
- D-Xylulose + ATP -> ADP + D-Xylulose 5-phosphate + H+ in the cytosol. Xylulokinase (EC 2.7.1.17), encoded by ECOK1_0062 or ECOK1_4011.
- D-Tagatose-1-phosphate + ATP -> D-Tagatose 1,6-biphosphate + ADP + H+ in the cytosol. D Tagatose 1 phosphate kinase, encoded by ECOK1_1844.
- L-Arginine + H2O -> Ammonium + L-Citrulline in the cytosol. ARGD, encoded by ECOK1_4768.
- H2O + chitobiose-6-phosphate -> N-Acetyl-D-glucosamine + N-Acetyl-D-glucosamine 6-phosphate in the cytosol. Chitobiose-6-phosphate hydrolase, encoded by ECOK1_1854. Closed in the default model.
- Salicin + H2O -> D-Glucose + 2 Hydroxymethyl phenol in the cytosol. Salicin hydrolase (EC 3.2.1.21), encoded by ECOK1_1681.
- Cellobiose 6 phosphate -> D-Glucose + D-Glucose 6-phosphate in the cytosol. Cellobiose hydrolase (EC 3.2.1.86), encoded by ECOK1_1681.
- Cellobiose -> 2 D-Glucose in the cytosol. Cellobiose hydrolase (EC 3.2.1.21, 3.2.1.74), encoded by ECOK1_1681.
- D-Arabinose <-> D-Ribulose in the cytosol. L-fucose isomerase (EC 5.3.1.3), encoded by ECOK1_3178.
- N Acetyl D galactosamine 6 phosphate -> D-Tagatose 6-phosphate in the cytosol. Galactosamine-6-phosphate isomerase, encoded by ECOK1_3565.

Subsystem: Alternate Carbon Metabolism